NAD metabolism in Campylobacter coli RM2228
Subsystem of AGORA2 Campylobacter coli RM2228, a genome-scale metabolic model of Campylobacter coli RM2228, version 2.01. It holds 12 reactions and 11 genes.

- ATP + Nicotinamide adenine dinucleotide => ADP + proton + Nicotinamide adenine dinucleotide phosphate in the cytosol. NAD Kinase (EC 2.7.1.23), encoded by CCO_RS01330.
- dTTP + Nicotinamide adenine dinucleotide => dTDP + proton + Nicotinamide adenine dinucleotide phosphate in the cytosol. NAD kinase (dTTP) (EC 2.7.1.23), encoded by CCO_RS01330.
- ATP + proton + NMN => Nicotinamide adenine dinucleotide + Diphosphate in the cytosol. nicotinamide-nucleotide adenylyltransferase (EC 2.7.7.1, 2.7.7.18), encoded by CCO_RS06990.
- ADP + proton + NMN => ATP + N-Ribosylnicotinamide in the cytosol. NMN phosphatase (EC 3.1.3.2), encoded by CCO_RS02505.
- hydrogenphosphate + N-Ribosylnicotinamide <=> proton + Nicotinamide + alpha-D-Ribose 1-phosphate in the cytosol. Purine-Nucleoside Phosphorylase (EC 2.4.2.-, 2.4.2.1), encoded by FOC43_RS07225.
- Water + Nicotinamide => Nicotinate + Ammonium in the cytosol. nicotinamidase (EC 3.5.1.19), encoded by CCO_RS05190.
- proton + Nicotinate + 5-Phospho-alpha-D-ribose 1-diphosphate => Nicotinate D-ribonucleotide + Diphosphate in the cytosol. NAPRTase (EC 2.4.2.11), encoded by WP_002800955.1 or WP_002777808.1 or CCO_RS03895.
- ATP + proton + Nicotinate D-ribonucleotide => Deamino-NAD+ + Diphosphate in the cytosol. Nicotinate-Nucleotide Adenylyltransferase (EC 2.7.7.1, 2.7.7.18), encoded by 306254.7.1431_4.peg.
- ATP + Deamino-NAD+ + Ammonium => AMP + proton + Nicotinamide adenine dinucleotide + Diphosphate in the cytosol. NAD synthase (nh3) (EC 6.3.1.5, 6.3.5.1), encoded by 306254.7.130.peg.
- ATP + Deamino-NAD+ + L-glutamine + Water => AMP + L-glutamate + proton + Nicotinamide adenine dinucleotide + Diphosphate in the cytosol. NAD Synthase (Glutamine-Hydrolysing) (EC 6.3.5.1), encoded by purS.
- 5,6-Dimethylbenzimidazole + Nicotinate D-ribonucleotide => N1-(5-Phospho-alpha-D-ribosyl)-5,6-dimethylbenzimidazole + proton + Nicotinate in the cytosol. Nicotinate-nucleotide dimethylbenzimidazole phosphoribosyltransferase (EC 2.4.2.21), no gene assigned.
- proton + Nicotinate + alpha-D-Ribose 1-phosphate <=> Nicotinate D-ribonucleoside + hydrogenphosphate in the cytosol. nucleotide phosphatase (EC 2.4.2.1), encoded by FOC43_RS07225.